PWY-8404 in an organism or community that the file does not name
Subsystem of agita_genomic (mishakula-group/Dechloromonas_agitata_GSM), a genome-scale metabolic model of an organism or community that the file does not name. It holds 23 reactions and 8 genes.

reaction | equation | compartment | EC | gene rule | PMID
ENO: 2-phospho-D-glycerate hydro-lyase (phosphoenolpyruvate-forming) | 2-Phospho-D-glycerate-c0 <-> H2O-c0 + Phosphoenolpyruvate-c0 | cytosol | 4.2.1.11 | NZ_KI912532_1_2787620_2786340 | -
rxn01104_c0: 2,3-bisphospho-D-glycerate 2-phosphohydrolase | H2O-c0 + DPG-c0 -> Phosphate-c0 + 2 H+-c0 + 3-Phosphoglycerate-c0 | cytosol | 5.4.2.11, 3.1.3.13 | - | -
PGK: ATP:3-phospho-D-glycerate 1-phosphotransferase | ATP-c0 + 3-Phosphoglycerate-c0 <-> ADP-c0 + 1,3-Bisphospho-D-glycerate-c0 | cytosol | 2.7.2.3 | NZ_KI912532_1_319259_320434 | -
GAPD: D-glyceraldehyde-3-phosphate:NAD+ oxidoreductase (phosphorylating) | Phosphate-c0 + NAD-c0 + Glyceraldehyde3-phosphate-c0 <-> H+-c0 + NADH-c0 + 1,3-Bisphospho-D-glycerate-c0 | cytosol | 1.2.1.12 | NZ_KI912532_1_317115_318125 or NZ_KI912532_1_318216_319217 | -
PYK: ATP:pyruvate 2-O-phosphotransferase | H+-c0 + ADP-c0 + Phosphoenolpyruvate-c0 -> Pyruvate-c0 + ATP-c0 | cytosol | 2.7.1.40 | NZ_KI912532_1_320533_321948 | -
KHK: ATP:D-fructose 1-phosphotransferase | ATP-c0 + D-Fructose-c0 -> H+-c0 + ADP-c0 + D-fructose-1-phosphate-c0 | cytosol | 2.7.1.3 | - | -
FBA2: D-Fructose 1-phosphate D-glyceraldehyde-3-phosphate-lyase | D-fructose-1-phosphate-c0 <-> Glycerone-phosphate-c0 + D-Glyceraldehyde-c0 | cytosol | 4.1.2.13, 4.1.2.7 | NZ_KI912532_1_322008_323066 | -
TPI: D-glyceraldehyde-3-phosphate aldose-ketose-isomerase | Glyceraldehyde3-phosphate-c0 <-> Glycerone-phosphate-c0 | cytosol | 5.3.1.1 | NZ_KI912532_1_23876_23139 | -
FBA: D-fructose-1,6-bisphosphate D-glyceraldehyde-3-phosphate-lyase (glycerone-phosphate-forming) | D-fructose-1,6-bisphosphate-c0 <-> Glycerone-phosphate-c0 + Glyceraldehyde3-phosphate-c0 | cytosol | 4.1.2.13, 4.1.2.7 | NZ_KI912532_1_322008_323066 | -
FBA3: Sedoheptulose 1,7-bisphosphate D-glyceraldehyde-3-phosphate-lyase | Sedoheptulose 1,7-bisphosphate-c0 <-> Glycerone-phosphate-c0 + D-Erythrose4-phosphate-c0 | cytosol | 4.1.2.13, 4.1.2.7 | NZ_KI912532_1_322008_323066 | -
rxn15116_c0: beta-D-fructose-1,6-bisphosphate D-glyceraldehyde-3-phosphate-lyase (glycerone-phosphate-forming) | beta-D-Fructose 1,6-bisphosphate-c0 <-> Glycerone-phosphate-c0 + Glyceraldehyde3-phosphate-c0 | cytosol | 4.1.2.13, 4.1.2.7 | NZ_KI912532_1_322008_323066 | -
TRIOK: ATP:D-glyceraldehyde 3-phosphotransferase | ATP-c0 + D-Glyceraldehyde-c0 -> H+-c0 + ADP-c0 + Glyceraldehyde3-phosphate-c0 | cytosol | 2.7.1.28 | - | -
GTPOPm: GTP:pyruvate 2-O-phosphotransferase | H+-c0 + Phosphoenolpyruvate-c0 + GDP-c0 -> Pyruvate-c0 + GTP-c0 | cytosol | 2.7.1.40 | NZ_KI912532_1_320533_321948 | -
PYK4: CTP:pyruvate 2-O-phosphotransferase | H+-c0 + Phosphoenolpyruvate-c0 + CDP-c0 -> Pyruvate-c0 + CTP-c0 | cytosol | 2.7.1.40 | NZ_KI912532_1_320533_321948 | -
PYK2: UTP:pyruvate 2-O-phosphotransferase | H+-c0 + UDP-c0 + Phosphoenolpyruvate-c0 -> Pyruvate-c0 + UTP-c0 | cytosol | 2.7.1.40 | NZ_KI912532_1_320533_321948 | -
PYK5: ITP:pyruvate 2-O-phosphotransferase | H+-c0 + Phosphoenolpyruvate-c0 + IDP-c0 -> Pyruvate-c0 + ITP-c0 | cytosol | 2.7.1.40 | NZ_KI912532_1_320533_321948 | -
DAPOP: dATP:pyruvate 2-O-phosphotransferase | H+-c0 + Phosphoenolpyruvate-c0 + dADP-c0 -> Pyruvate-c0 + dATP-c0 | cytosol | 2.7.1.40 | NZ_KI912532_1_320533_321948 | -
AGPOP: dGTP:pyruvate 2-O-phosphotransferase | H+-c0 + Phosphoenolpyruvate-c0 + dGDP-c0 -> Pyruvate-c0 + dGTP-c0 | cytosol | 2.7.1.40 | NZ_KI912532_1_320533_321948 | -
rxn01667_c0: NTP:pyruvate O2-phosphotransferase | H+-c0 + Phosphoenolpyruvate-c0 + NDP -> Pyruvate-c0 + NTP | cytosol | 2.7.1.40 | NZ_KI912532_1_320533_321948 | -
rxn02703_c0: ATP:sedoheptulose 1-phosphotransferase | ATP-c0 + Volemulose -> ADP-c0 + Sedoheptulose 1-phosphate | cytosol | 2.7.1.3 | - | -
rxn15430_c0: ATP:sedoheptulose 1-phosphotransferase | ATP-c0 + beta-D-Sedoheptulose -> ADP-c0 + Sedoheptulose 1-phosphate | cytosol | 2.7.1.3 | - | -
PGM: 2-Phospho-D-glycerate 2,3-phosphomutase | 2-Phospho-D-glycerate-c0 <-> 3-Phosphoglycerate-c0 | cytosol | 5.4.2.12 | NZ_KI912532_1_602523_600925 | -
rxn02936_c0: 3-Phospho-D-erythronate hydro-lyase | 3-Phospho-D-erythronate <-> H2O-c0 + Phosphoenol-4-deoxy-3-tetrulosonate | cytosol | 4.2.1.11 | NZ_KI912532_1_2787620_2786340 | -

Genes: NZ_KI912532_1_320533_321948, NZ_KI912532_1_2787620_2786340, NZ_KI912532_1_23876_23139, NZ_KI912532_1_317115_318125, NZ_KI912532_1_318216_319217, NZ_KI912532_1_322008_323066, NZ_KI912532_1_319259_320434, NZ_KI912532_1_602523_600925